phenylpropanoid biosynthesis in Diaphorobacter nitroreducens
Subsystem of Diaphorobacter-nitroreducens (paromita98/RECONSTRUCTION-OF-GENOME-SCALE-METABOLIC-MODEL), a genome-scale metabolic model of Diaphorobacter nitroreducens. It holds 12 reactions and 5 genes.

1. 4-Coumarate:CoA ligase (AMP-forming), EC 6.2.1.12
   ATP + CoA + 4-Coumarate → PPi + H+ + AMP + 4-Coumaroyl-CoA  (cytosol)

2. Caffeate:CoA ligase (AMP-forming), EC 6.2.1.12
   ATP + CoA + Caffeate → PPi + H+ + AMP + Caffeoyl-CoA  (cytosol)

3. Ferulate:CoA ligase (AMP-forming), EC 6.2.1.34
   ATP + CoA + Ferulate → PPi + H+ + AMP + Feruloyl-CoA  (cytosol)
   Genes: NZ_CP016278_1_2143657_2142227 or NZ_CP016278_1_2519788_2518409 or NZ_CP016278_1_3089015_3087606

4. Sinapate:CoA ligase (AMP-forming), EC 6.2.1.12
   ATP + CoA + Sinapate → PPi + H+ + AMP + Sinapoyl-CoA  (cytosol)

5. trans-Cinnamate:CoA ligase (AMP-forming), EC 6.2.1.12
   ATP + CoA + (E)-Cinnamate → PPi + H+ + AMP + Cinnamoyl-CoA  (cytosol)

6. coniferyl alcohol:NADP+ oxidoreductase, EC 1.1.1.195, 1.1.1.194
   NADP + Coniferol ⇌ H+ + NADPH + Ferulaldehyde  (cytosol)
   Genes: NZ_CP016278_1_2529221_2528169

7. cinnamyl-alcohol:NADP+ oxidoreductase, EC 1.1.1.195
   H+ + NADPH + Cinnamaldehyde ⇌ NADP + Styrylcarbinol  (cytosol)
   Genes: NZ_CP016278_1_2529236_2528181

8. Sinapyl alcohol:NADP+ oxidoreductase, EC 1.1.1.195
   H+ + NADPH + Sinapaldehyde ⇌ NADP + Sinapyl alcohol  (cytosol)
   Genes: NZ_CP016278_1_2529236_2528181

9. 4-Coumaryl alcohol:NADP+ oxidoreductase, EC 1.1.1.195
   H+ + NADPH + p-Coumaraldehyde ⇌ NADP + p-Coumaryl alcohol  (cytosol)
   Genes: NZ_CP016278_1_2529236_2528181

10. cinnamyl-alcohol:NADP+ oxidoreductase, EC 1.1.1.195
   H+ + NADPH + 5-Hydroxyconiferaldehyde ⇌ NADP + 5-Hydroxyconiferyl alcohol  (cytosol)
   Genes: NZ_CP016278_1_2529236_2528181

11. cinnamyl-alcohol:NADP+ oxidoreductase, EC 1.1.1.195
   H+ + NADPH + Caffeyl aldehyde ⇌ NADP + Caffeyl alcohol  (cytosol)
   Genes: NZ_CP016278_1_2529236_2528181

12. 4-coumarate:CoA ligase (AMP-forming), EC 6.2.1.12
   ATP + CoA + 5-Hydroxyferulate → PPi + AMP + 5-Hydroxyferuloyl-CoA  (cytosol)

Genes: NZ_CP016278_1_2143657_2142227, NZ_CP016278_1_2519788_2518409, NZ_CP016278_1_3089015_3087606, NZ_CP016278_1_2529221_2528169, NZ_CP016278_1_2529236_2528181